One subsystem of Shigella flexneri 2a str. 2457T_GCF_000007405.1.seed (wupeng1998/PEAR), a genome-scale metabolic model of Shigella flexneri 2a str. 2457T: 14 reactions and 9 genes.
The model file names no subsystems; reactions are grouped by the subsystem or pathway that their identifiers have in BiGG, VMH, KEGG or MetaCyc, so a group may be only a fragment of its pathway.

1. CoA:apo-[acyl-carrier-protein] pantetheinephosphotransferase, EC 2.7.8.-, 2.7.8.7
   CoA + apo-ACP <=> Adenosine 3-5-bisphosphate + ACP  (cytosol)
   Genes: WP_000986029.1

2. ATP:pantothenate 4'-phosphotransferase, EC 2.7.1.33
   ATP + PAN => ADP + H+ + 4-phosphopantothenate  (cytosol)
   Genes: WP_000023083.1

3. (R)-4'-Phosphopantothenate:L-cysteine ligase, EC 6.3.2.5
   CTP + L-Cysteine + 4-phosphopantothenate => PPi + CMP + 2 H+ + (R)-4'-Phosphopantothenoyl-L-cysteine  (cytosol)
   Genes: WP_000050139.1

4. N-[(R)-4'-Phosphopantothenoyl]-L-cysteine carboxy-lyase, EC 4.1.1.36
   H+ + (R)-4'-Phosphopantothenoyl-L-cysteine => CO2 + Phosphopantetheine  (cytosol)
   Genes: WP_000050139.1

5. ATP:pantetheine-4'-phosphate adenylyltransferase, EC 2.7.7.3
   ATP + Phosphopantetheine => PPi + Dephospho-CoA  (cytosol)
   Genes: WP_001171866.1

6. ATP:dephospho-CoA 3'-phosphotransferase, EC 2.7.1.24
   ATP + Dephospho-CoA => ADP + CoA + H+  (cytosol)
   Genes: WP_000540596.1

7. (R)-4'-Phosphopantothenate:L-cysteine ligase, EC 6.3.2.5, 6.3.2.51
   ATP + L-Cysteine + 4-phosphopantothenate => PPi + AMP + 2 H+ + (R)-4'-Phosphopantothenoyl-L-cysteine  (cytosol)
   Genes: WP_000050139.1

8. (R)-Pantoate:NADP+ 2-oxidoreductase, EC 1.1.1.169
   NADP + Pantoate <=> NADPH + H+ + 2-Dehydropantoate  (cytosol)
   Genes: WP_000705865.1

9. 5,10-Methylenetetrahydrofolate:3-methyl-2-oxobutanoate hydroxymethyltransferase, EC 2.1.2.11
   H2O + 3-Methyl-2-oxobutanoate + 5-10-Methylenetetrahydrofolate <=> Tetrahydrofolate + 2-Dehydropantoate  (cytosol)
   Genes: WP_000805476.1

10. ATP:pantothenate 4'-phosphotransferase, EC 2.7.1.33, 2.7.1.34
   ATP + Pantetheine => ADP + H+ + Phosphopantetheine  (cytosol)
   Genes: WP_000023083.1

11. 2,3-Dihydroxy-3-methylbutanoate:NADP+ oxidoreductase (isomerizing), EC 1.1.1.86
   NADPH + H+ + ALCTT <=> NADP + 2,3-Dihydroxy-isovalerate  (cytosol)
   Genes: WP_005051956.1

12. 2,3-Dihydroxy-3-methylbutanoate hydro-lyase, EC 4.2.1.9
   2,3-Dihydroxy-isovalerate => H2O + 3-Methyl-2-oxobutanoate  (cytosol)
   Genes: WP_001127393.1

13. ATP:(R)-pantoate 4-phosphotransferase, EC 2.7.1.169
   ATP + Pantoate => ADP + H+ + (2R)-2-hydroxy-3,3-dimethyl-4-(phosphonatooxy)butanoate  (cytosol)

14. (R)-4-phosphopantoate:beta-alanine ligase (AMP-forming), EC 6.3.2.36
   (2R)-2-hydroxy-3,3-dimethyl-4-(phosphonatooxy)butanoate + ATP + beta-Alanine => PPi + AMP + 2 H+ + 4-phosphopantothenate  (cytosol)

Genes: WP_000050139.1, WP_001127393.1, WP_000540596.1, WP_001171866.1, WP_000986029.1, WP_000023083.1, WP_000705865.1, WP_000805476.1, WP_005051956.1

Subsystem: Pantothenate and CoA biosynthesis